Pathway: Nitrogen metabolism - Escherichia coli O157:H7 EDL933 (EHEC)
KEGG pathway ece00910
Organism: Escherichia coli O157:H7 EDL933 (EHEC) (Prokaryotes > Bacteria > Enterobacteria > Escherichia)
Derived from the reference map by orthology, which does not show that the pathway is active here.
Class: Metabolism > Energy metabolism

Dissimilatory nitrate reduction, nitrate => ammonia (module M00530, complete in this genome):
1) Nitrate => Nitrite. Nitrite + Acceptor + H2O <=> Nitrate + Reduced acceptor (R00798, EC 1.7.99.-). Catalysed by nitrate reductase / nitrite oxidoreductase, alpha subunit: narG (Z2001), narZ (Z2244); nitrate reductase / nitrite oxidoreductase, beta subunit: narH (Z2002), narY (Z2245); nitrate reductase gamma subunit: narI (Z2004), narV (Z2247); nitrate reductase (cytochrome): napA (Z3463); nitrate reductase (cytochrome), electron transfer subunit: napB (Z3460). Alternatively: Nitrate + Hydroquinone <=> Nitrite + Quinone + H2O (R09497, EC 1.7.5.1). Catalysed by nitrate reductase / nitrite oxidoreductase, alpha subunit: narG, narZ; nitrate reductase / nitrite oxidoreductase, beta subunit: narH, narY; nitrate reductase gamma subunit: narI, narV. Alternatively: 2 Ferrocytochrome + Nitrate <=> 2 Ferricytochrome + Nitrite + H2O (R03071, EC 1.9.6.1). Catalysed by nitrate reductase (cytochrome): napA.
2) Nitrite => Ammonia. Ammonia + 3 NAD+ + 2 H2O <=> Nitrite + 3 NADH + 3 H+ (R00787, EC 1.7.1.15). Catalysed by nitrite reductase (NADH) large subunit: nirB (Z4726); nitrite reductase (NADH) small subunit: nirD (Z4727). Alternatively: Ammonia + 2 H2O + 6 Ferricytochrome c <=> Nitrite + 6 Ferrocytochrome c + 6 H+ (R05712, EC 1.7.2.2). Catalysed by nitrite reductase (cytochrome c-552): nrfA (Z5669).

Further reactions:
- Carbamoyl phosphate => Carbamate. ATP + Carbamate <=> ADP + Carbamoyl phosphate (R01395, EC 2.7.2.2). Catalysed by carbamate kinase: yahI (Z0412), arcC (Z0676), yqeA (Z4213).
- Ammonia => L-Glutamine. ATP + L-Glutamate + Ammonia <=> ADP + Orthophosphate + L-Glutamine (R00253, EC 6.3.1.2). Catalysed by glutamine synthetase: glnA (Z5406).
- L-Glutamate <=> Ammonia. L-Glutamate + NADP+ + H2O <=> 2-Oxoglutarate + Ammonia + NADPH + H+ (R00248, EC 1.4.1.13, 1.4.1.4). Catalysed by glutamate dehydrogenase (NADP+): gdhA (Z2793); glutamate synthase (NADPH) large chain: gltB (Z4576); glutamate synthase (NADPH) small chain: gltD (Z4577).
- L-Glutamine => L-Glutamate. 2 L-Glutamate + NADP+ <=> L-Glutamine + 2-Oxoglutarate + NADPH + H+ (R00114, EC 1.4.1.13). Catalysed by glutamate synthase (NADPH) large chain: gltB; glutamate synthase (NADPH) small chain: gltD.
- CO2 => HCO3-. HCO3- + H+ <=> CO2 + H2O (R10092, EC 4.2.1.1). Catalysed by carbonic anhydrase: yadF (Z0137), cynT (Z0435).
- HCO3- + Cyanate => Carbamate. Cyanate + H+ + HCO3- <=> CO2 + Carbamate (R03546, EC 4.2.1.104). Catalysed by cyanate lyase: cynS (Z0436).
- Hydroxylamine => Ammonia. Ammonia + NAD+ + H2O <=> Hydroxylamine + NADH + H+ (R00143, EC 1.7.99.1). Catalysed by hydroxylamine reductase: ybjW (Z1107).

Other genes on the map:
- narK (Z2000): nitrite extrusion protein [K02575]
- narU (Z2243): nitrite extrusion protein 2 [K02575]

Modules complete in this genome:
- Dissimilatory nitrate reduction, nitrate => ammonia (M00530)
